STARCH AND SUCROSE METABOLISM in an organism or community that the file does not name
Subsystem of AUG25_reduced_model_CF_WT_P6_Bio141 (LewisLabUCSD/iCHO3K), a genome-scale metabolic model of an organism or community that the file does not name. It holds 9 reactions and 9 genes.

reaction | equation | compartment | EC | gene rule | PMID
UDPglucose 6-dehydrogenase | h2o + 2 nicotinamide adenine dinucleotide + udpglucose -> 3 proton + 2 nicotinamide adenine dinucleotide - reduced + udp-d-glucuronate | cytosol | 1.1.1.22 | LOC100767827 | -
glycogenin self-glucosylation | 8 udpglucose + tyr-194 of apo-glycogenin protein (primer for glycogen synthesis) -> 8 proton + 8 udp c9h11n2o12p2 + primed glycogenin (glycogenin-8[1,4-glc]) | cytosol | - | (Gyg1 and Gys2) or (Gyg1 and Gys1) | -
glycogen synthase (ggn -> glygn1) | 3 udpglucose + primed glycogenin (glycogenin-8[1,4-glc]) -> 3 proton + 3 udp c9h11n2o12p2 + glycogen, structure 1 (glycogenin-11[1,4-glc]) | cytosol | - | (Gyg1 and Gys2) or (Gyg1 and Gys1) | -
1,4-alpha-glucan branching enzyme (glygn1 -> glygn2) | glycogen, structure 1 (glycogenin-11[1,4-glc]) -> glycogen, structure 2 (glycogenin-1,6-{7[1,4-glc], 4[1,4-glc]}) | cytosol | - | Gbe1 | -
glycogen phosphorylase (glygn2 -> dxtrn) | 3 phosphate + glycogen, structure 2 (glycogenin-1,6-{7[1,4-glc], 4[1,4-glc]}) -> 3 d-glucose 1-phosphate + phosphorylase-limit dextrin (glycogenin-1,6{4[1,4-glc], 4[1,4-glc]}) | cytosol | - | Pygl or Pygb or Pygm | -
glycogen debranching enzyme | h2o + phosphorylase-limit dextrin (glycogenin-1,6{4[1,4-glc], 4[1,4-glc]}) -> d-glucose + glycogen, structure 3 (glycogenin-7[1,4-glc]) | cytosol | - | Agl | -
Glycogen Phosphorylase (Amyls -> Glc-D) | 7 h2o + glycogen, structure 3 (glycogenin-7[1,4-glc]) -> 7 d-glucose + tyr-194 of apo-glycogenin protein (primer for glycogen synthesis) | cytosol | - | Pygb or Pygl or Pygm | -
glycogen phosphorylase (amyls -> glc-D) | 7 phosphate + glycogen, structure 3 (glycogenin-7[1,4-glc]) -> 7 d-glucose 1-phosphate + tyr-194 of apo-glycogenin protein (primer for glycogen synthesis) | cytosol | - | Pygl or Pygb or Pygm | -
Glycogen Phosphorylase | 7 phosphate + glycogen, structure 3 (glycogenin-7[1,4-glc]) -> 7 d-glucose 1-phosphate + primed glycogenin (glycogenin-8[1,4-glc]) | cytosol | - | Pygb or Pygl or Pygm | -